Metabolic pathways - Puccinia striiformis f. sp. tritici (wheat yellow rust fungus) (part 6 of 8)
KEGG pathway pstr01100
Organism: Puccinia striiformis f. sp. tritici (wheat yellow rust fungus) (Eukaryotes > Fungi > Basidiomycetes > Pucciniomycetes)
Projected from a reference pathway through KEGG orthologs, so not all of it need apply to this organism.

Further reactions:
- Glycine + 2-Oxoglutarate <=> Glyoxylate + L-Glutamate. Glycine + H2O + Oxygen <=> Glyoxylate + Ammonia + Hydrogen peroxide (R00366, EC 1.4.3.3). Catalysed by D-amino-acid oxidase: Pst134EA_019548.
- (4R)-4-Hydroxy-2-oxoglutarate <=> L-erythro-4-Hydroxyglutamate. L-erythro-4-Hydroxyglutamate + 2-Oxoglutarate <=> (4R)-4-Hydroxy-2-oxoglutarate + L-Glutamate (R05052, EC 2.6.1.1). Catalysed by aspartate aminotransferase, cytoplasmic: Pst134EA_002410; aspartate aminotransferase, mitochondrial: Pst134EA_007643, Pst134EA_033254, Pst134EA_033255.
- L-erythro-4-Hydroxyglutamate <=> L-1-Pyrroline-3-hydroxy-5-carboxylate. L-1-Pyrroline-3-hydroxy-5-carboxylate + NAD+ + 2 H2O <=> L-erythro-4-Hydroxyglutamate + NADH + H+ (R04444, EC 1.2.1.88). Catalysed by 1-pyrroline-5-carboxylate dehydrogenase: Pst134EA_011187, Pst134EA_011194.
- L-erythro-4-Hydroxyglutamate <=> L-1-Pyrroline-3-hydroxy-5-carboxylate. L-1-Pyrroline-3-hydroxy-5-carboxylate + NADP+ + 2 H2O <=> L-erythro-4-Hydroxyglutamate + NADPH + H+ (R04445, EC 1.2.1.88). Catalysed by 1-pyrroline-5-carboxylate dehydrogenase: Pst134EA_011187, Pst134EA_011194.
- L-erythro-4-Hydroxyglutamate <=> L-4-Hydroxyglutamate semialdehyde. L-erythro-4-Hydroxyglutamate + NADH + H+ <=> L-4-Hydroxyglutamate semialdehyde + NAD+ + H2O (R05051, EC 1.2.1.88). Catalysed by 1-pyrroline-5-carboxylate dehydrogenase: Pst134EA_011187, Pst134EA_011194.
- L-Serine + Glyoxylate <=> Glycine + Hydroxypyruvate. L-Serine + Pyruvate <=> Hydroxypyruvate + L-Alanine (R00585, EC 2.6.1.51). Catalysed by alanine-glyoxylate transaminase / serine-glyoxylate transaminase / serine-pyruvate transaminase: Pst134EA_019105.
- Pyridoxine <=> Pyridoxine phosphate. ATP + Pyridoxine <=> ADP + Pyridoxine phosphate (R01909, EC 2.7.1.35). Catalysed by pyridoxine kinase: Pst134EA_005325.
- Pyridoxine <=> Pyridoxine phosphate. Pyridoxine + Orthophosphate <=> Pyridoxine phosphate + H2O (R01911, EC 3.1.3.74). Catalysed by pyridoxal phosphate phosphatase PHOSPHO2: Pst134EA_000110.
- Glycine <=> L-Threonine. L-Threonine <=> Glycine + Acetaldehyde (R00751, EC 4.1.2.48). Catalysed by threonine aldolase: Pst134EA_011244.
- Acetate <=> Acetyl adenylate. ATP + Acetate <=> Diphosphate + Acetyl adenylate (R00316, EC 6.2.1.1). Catalysed by acetyl-CoA synthetase: Pst134EA_030569.
- Acetyl adenylate <=> Acetyl-CoA. Acetyl adenylate + CoA <=> AMP + Acetyl-CoA (R00236, EC 6.2.1.1). Catalysed by acetyl-CoA synthetase: Pst134EA_030569.
- Acetaldehyde <=> Acetate. Acetaldehyde + NAD+ + H2O <=> Acetate + NADH + H+ (R00710, EC 1.2.1.3). Catalysed by aldehyde dehydrogenase (NAD+): Pst134EA_004723, Pst134EA_004724, Pst134EA_009153, Pst134EA_020715, Pst134EA_026680, Pst134EA_026681; aldehyde dehydrogenase family 7 member A1: Pst134EA_000687.
- Pyruvate <=> (R)-Lactate. (R)-Lactate + 2 Ferricytochrome c <=> Pyruvate + 2 Ferrocytochrome c + 2 H+ (R00197, EC 1.1.2.4). Catalysed by D-lactate dehydrogenase (cytochrome): Pst134EA_017242.
- Pyruvate <=> Acetyl-CoA. Pyruvate + CoA + NAD+ <=> Acetyl-CoA + CO2 + NADH + H+ (R00209, EC 1.2.1.104). Catalysed by pyruvate dehydrogenase E1 component subunit alpha: Pst134EA_029419; pyruvate dehydrogenase E1 component subunit beta: Pst134EA_011042; dihydrolipoyl dehydrogenase: Pst134EA_017935; pyruvate dehydrogenase E2 component (dihydrolipoyllysine-residue acetyltransferase): Pst134EA_007689.
- Pyruvate <=> L-Cysteine. L-Cysteine + H2O <=> Hydrogen sulfide + Pyruvate + Ammonia (R00782, EC 4.4.1.1). Catalysed by cystathionine gamma-lyase: Pst134EA_028986.
- L-Cystine <=> Thiocysteine. L-Cystine + H2O <=> Pyruvate + Ammonia + Thiocysteine (R02408, EC 4.4.1.1). Catalysed by cystathionine gamma-lyase: Pst134EA_028986.
- L-Cysteate <=> 3-Sulfopyruvate. L-Cysteate + 2-Oxoglutarate <=> 3-Sulfopyruvate + L-Glutamate (R02433, EC 2.6.1.1). Catalysed by aspartate aminotransferase, cytoplasmic: Pst134EA_002410; aspartate aminotransferase, mitochondrial: Pst134EA_007643, Pst134EA_033254, Pst134EA_033255.
- Pyruvate <=> Mercaptopyruvate. Mercaptopyruvate + Thioredoxin <=> Hydrogen sulfide + Pyruvate + Thioredoxin disulfide (R03105, EC 2.8.1.2). Catalysed by thiosulfate/3-mercaptopyruvate sulfurtransferase: Pst134EA_024256.
- 3-Sulfinylpyruvate <=> 3-Sulfino-L-alanine. 3-Sulfino-L-alanine + 2-Oxoglutarate <=> 3-Sulfinylpyruvate + L-Glutamate (R02619, EC 2.6.1.1). Catalysed by aspartate aminotransferase, cytoplasmic: Pst134EA_002410; aspartate aminotransferase, mitochondrial: Pst134EA_007643, Pst134EA_033254, Pst134EA_033255.
- L-Cysteine + [Enzyme]-cysteine <=> [Enzyme]-S-sulfanylcysteine. [Enzyme]-cysteine + L-Cysteine <=> [Enzyme]-S-sulfanylcysteine + L-Alanine (R07460, EC 2.8.1.7). Catalysed by cysteine desulfurase: Pst134EA_021232.
- 3-Sulfino-L-alanine <=> Hypotaurine. 3-Sulfino-L-alanine <=> Hypotaurine + CO2 (R02466, EC 4.1.1.15). Catalysed by glutamate decarboxylase: Pst134EA_024068, Pst134EA_031932.
- Taurine <=> L-Cysteate. L-Cysteate <=> Taurine + CO2 (R01682, EC 4.1.1.15). Catalysed by glutamate decarboxylase: Pst134EA_024068, Pst134EA_031932.
- Pyruvate <=> (R)-Lactate. Pyruvate + (R)-2-Hydroxyglutarate <=> (R)-Lactate + 2-Oxoglutarate (R11593, EC 1.1.99.40). Catalysed by (R)-2-hydroxyglutarate---pyruvate transhydrogenase: Pst134EA_007528.
- Mercaptopyruvate <=> L-Cysteine. L-Cysteine + 2-Oxoglutarate <=> Mercaptopyruvate + Glutamate (R00896, EC 2.6.1.1). Catalysed by aspartate aminotransferase, cytoplasmic: Pst134EA_002410; aspartate aminotransferase, mitochondrial: Pst134EA_007643, Pst134EA_033254, Pst134EA_033255.
- Phosphoenolpyruvate <=> Pyruvate. Nucleoside triphosphate + Pyruvate <=> NDP + Phosphoenolpyruvate (R02320, EC 2.7.1.40). Catalysed by pyruvate kinase: Pst134EA_011233.
- 2-Oxoglutarate <=> Succinyl-CoA. 2-Oxoglutarate + CoA + NAD+ <=> Succinyl-CoA + CO2 + NADH + H+ (R08549, EC 1.2.1.105). Catalysed by 2-oxoglutarate dehydrogenase E1 component: Pst134EA_005245; dihydrolipoyl dehydrogenase: Pst134EA_017935; 2-oxoglutarate dehydrogenase E2 component (dihydrolipoamide succinyltransferase): Pst134EA_005096.
- trans,trans-Farnesyl diphosphate <=> Squalene. 2 trans,trans-Farnesyl diphosphate + NADPH + H+ <=> Squalene + 2 Diphosphate + NADP+ (R06223, EC 2.5.1.21). Catalysed by farnesyl-diphosphate farnesyltransferase: Pst134EA_000543.
- Lanosterol <=> 4,4-Dimethyl-5alpha-cholesta-8,14,24-trien-3beta-ol. Lanosterol + 6 Reduced ferredoxin + 6 H+ + 3 Oxygen <=> 4,4-Dimethyl-5alpha-cholesta-8,14,24-trien-3beta-ol + Formate + 6 Oxidized ferredoxin + 4 H2O (R12323, EC 1.14.15.36). Catalysed by sterol 14alpha-demethylase: Pst134EA_017948.
- 2-Methylpropanoyl-CoA <=> 2-Methylprop-2-enoyl-CoA. 2-Methylpropanoyl-CoA + Acceptor <=> 2-Methylprop-2-enoyl-CoA + Reduced acceptor (R02661, EC 1.3.8.5, 1.3.8.7). Catalysed by acyl-CoA dehydrogenase: Pst134EA_013500, Pst134EA_026643; short-chain 2-methylacyl-CoA dehydrogenase: Pst134EA_018958.
- 2-Methylprop-2-enoyl-CoA <=> (S)-3-Hydroxyisobutyryl-CoA. 2-Methylprop-2-enoyl-CoA + H2O <=> (S)-3-Hydroxyisobutyryl-CoA (R04224, EC 4.2.1.17). Catalysed by enoyl-CoA hydratase: Pst134EA_000306, Pst134EA_013734.
- (S)-3-Hydroxyisobutyryl-CoA <=> (S)-3-Hydroxyisobutyrate. (S)-3-Hydroxyisobutyryl-CoA + H2O <=> CoA + (S)-3-Hydroxyisobutyrate (R05064, EC 3.1.2.4). Catalysed by 3-hydroxyisobutyryl-CoA hydrolase: Pst134EA_017762.
- (S)-3-Hydroxyisobutyrate <=> (S)-Methylmalonate semialdehyde. (S)-3-Hydroxyisobutyrate + NAD+ <=> (S)-Methylmalonate semialdehyde + NADH + H+ (R05066, EC 1.1.1.31). Catalysed by 3-hydroxyisobutyrate/3-hydroxypropionate dehydrogenase: Pst134EA_021434.
- (S)-Methylmalonate semialdehyde <=> Propanoyl-CoA. (S)-Methylmalonate semialdehyde + CoA + NAD+ <=> Propanoyl-CoA + CO2 + NADH + H+ (R00935, EC 1.2.1.27). Catalysed by malonate-semialdehyde dehydrogenase (acetylating) / methylmalonate-semialdehyde dehydrogenase: Pst134EA_007592.
- (S)-Methylmalonate semialdehyde <=> Methylmalonate. (S)-Methylmalonate semialdehyde + NAD+ + H2O <=> Methylmalonate + NADH + H+ (R03869, EC 1.2.1.3). Catalysed by aldehyde dehydrogenase (NAD+): Pst134EA_004723, Pst134EA_004724, Pst134EA_009153, Pst134EA_020715, Pst134EA_026680, Pst134EA_026681; aldehyde dehydrogenase family 7 member A1: Pst134EA_000687.
- (S)-Methylmalonate semialdehyde <=> L-3-Aminoisobutanoate. L-3-Aminoisobutanoate + 2-Oxoglutarate <=> (S)-Methylmalonate semialdehyde + L-Glutamate (R04188, EC 2.6.1.22). Catalysed by 4-aminobutyrate aminotransferase / (S)-3-amino-2-methylpropionate transaminase: Pst134EA_017964.
- 2-Methylpropanoyl-CoA <=> [Dihydrolipoyllysine-residue (2-methylpropanoyl)transferase] S-(2-methylpropanoyl)dihydrolipoyllysine. 2-Methylpropanoyl-CoA + Enzyme N6-(dihydrolipoyl)lysine <=> CoA + [Dihydrolipoyllysine-residue (2-methylpropanoyl)transferase] S-(2-methylpropanoyl)dihydrolipoyllysine (R02662, EC 2.3.1.168). Catalysed by 2-oxoisovalerate dehydrogenase E2 component (dihydrolipoyl transacylase): Pst134EA_013936.
- Phosphatidylcholine <=> Phosphatidate. Phosphatidylcholine + H2O <=> Phosphatidate + Choline (R01310, EC 3.1.4.4). Catalysed by phospholipase D1/2: Pst134EA_007257, Pst134EA_011283.
- 3-Fumarylpyruvate <=> Fumarate + Pyruvate. 3-Fumarylpyruvate + H2O <=> Fumarate + Pyruvate (R01085, EC 3.7.1.5). Catalysed by acylpyruvate hydrolase: Pst134EA_000435, Pst134EA_000451.
- L-Tyrosine + 3,4-Dihydroxy-L-phenylalanine <=> Dopaquinone. 3,4-Dihydroxy-L-phenylalanine + L-Tyrosine + Oxygen <=> Dopaquinone + 3,4-Dihydroxy-L-phenylalanine + H2O (R02078, EC 1.14.18.1). Catalysed by tyrosinase: Pst134EA_003354, Pst134EA_026778, Pst134EA_026779, Pst134EA_026780, Pst134EA_026810, Pst134EA_027080, Pst134EA_027082, Pst134EA_031680.
- Mandelonitrile <=> Prunasin. Prunasin + H2O <=> Mandelonitrile + D-Glucose (R02558, EC 3.2.1.21). Catalysed by beta-glucosidase: Pst134EA_001116, Pst134EA_001117.
- Prunasin <=> Amygdalin. Prunasin + D-Glucose <=> Amygdalin + H2O (R02985, EC 3.2.1.21). Catalysed by beta-glucosidase: Pst134EA_001116, Pst134EA_001117.
- Quercetin <=> Isoquercitrin. Isoquercitrin + H2O <=> Quercetin + beta-D-Glucose (R13065, EC 3.2.1.21). Catalysed by beta-glucosidase: Pst134EA_001116, Pst134EA_001117.
- D-Ribulose 5-phosphate <=> D-Ribulose. ATP + D-Ribulose <=> ADP + D-Ribulose 5-phosphate (R01526, EC 2.7.1.47). Catalysed by D-ribulokinase: Pst134EA_027828.
- GMP <=> GDP. GDP + H2O <=> GMP + Orthophosphate (R00328, EC 3.6.1.5). Catalysed by Golgi apyrase: Pst134EA_027957.
- GDP <=> GTP. GTP + H2O <=> GDP + Orthophosphate (R00335, EC 3.6.1.5). Catalysed by Golgi apyrase: Pst134EA_027957.
- Guanosine 3'-diphosphate 5'-triphosphate <=> Guanosine 3',5'-bis(diphosphate). Guanosine 3'-diphosphate 5'-triphosphate + H2O <=> Guanosine 3',5'-bis(diphosphate) + Orthophosphate (R03409, EC 3.6.1.11). Catalysed by exopolyphosphatase: Pst134EA_017835, Pst134EA_031726.
- GDP <=> GTP. GTP + Pyruvate <=> GDP + Phosphoenolpyruvate (R00430, EC 2.7.1.40). Catalysed by pyruvate kinase: Pst134EA_011233.
- GTP <=> 3',5'-Cyclic GMP. GTP <=> 3',5'-Cyclic GMP + Diphosphate (R00434, EC 4.6.1.1). Catalysed by adenylate cyclase: Pst134EA_022731.
- Xanthosine <=> Xanthine. Xanthosine + Orthophosphate <=> Xanthine + alpha-D-Ribose 1-phosphate (R02297, EC 2.4.2.1). Catalysed by purine-nucleoside phosphorylase: Pst134EA_005228.
- dGTP <=> dGMP. dGTP + H2O <=> dGMP + Diphosphate (R01855, EC 3.6.1.-). Catalysed by XTP/dITP diphosphohydrolase: Pst134EA_009087, Pst134EA_031662.
- Deoxyguanosine <=> dGMP. dGMP + H2O <=> Deoxyguanosine + Orthophosphate (R01968, EC 3.1.3.89). Catalysed by 5'-deoxynucleotidase: Pst134EA_003347, Pst134EA_031355.
- Deoxyguanosine <=> Guanine. Deoxyguanosine + Orthophosphate <=> Guanine + 2-Deoxy-D-ribose 1-phosphate (R01969, EC 2.4.2.1). Catalysed by purine-nucleoside phosphorylase: Pst134EA_005228.
- Dihydrofolate <=> Folate. Dihydrofolate + NAD+ <=> Folate + NADH + H+ (R02235, EC 1.5.1.3). Catalysed by dihydrofolate reductase: Pst134EA_029217.
- Folate <=> Tetrahydrofolate. Tetrahydrofolate + 2 NAD+ <=> Folate + 2 NADH + 2 H+ (R00937, EC 1.5.1.3). Catalysed by dihydrofolate reductase: Pst134EA_029217.
- 5,10-Methylenetetrahydrofolate <=> 5-Methyltetrahydrofolate. 5-Methyltetrahydrofolate + NADP+ <=> 5,10-Methylenetetrahydrofolate + NADPH + H+ (R01224, EC 1.5.1.53). Catalysed by methylenetetrahydrofolate reductase (NADPH): Pst134EA_025877, Pst134EA_030187.
- Folinic acid <=> 5,10-Methenyltetrahydrofolate. ATP + Folinic acid + H+ <=> ADP + Orthophosphate + 5,10-Methenyltetrahydrofolate (R02301, EC 6.3.3.2). Catalysed by 5-formyltetrahydrofolate cyclo-ligase: Pst134EA_011936.
- Tetrahydrofolate <=> 10-Formyltetrahydrofolate. L-Methionyl-tRNA + 10-Formyltetrahydrofolate <=> Tetrahydrofolate + N-Formylmethionyl-tRNA (R03940, EC 2.1.2.9). Catalysed by methionyl-tRNA formyltransferase: Pst134EA_000348.
- Tetrahydrofolate <=> 5,10-Methenyltetrahydrofolate. 5'-Phosphoribosylglycinamide + 5,10-Methenyltetrahydrofolate + H2O <=> 5'-Phosphoribosyl-N-formylglycinamide + Tetrahydrofolate (R04326, EC 2.1.2.2). Catalysed by phosphoribosylglycinamide formyltransferase: Pst134EA_000161.
- Folate <=> Tetrahydrofolate. Tetrahydrofolate + 2 NADP+ <=> Folate + 2 NADPH + 2 H+ (R00940, EC 1.5.1.3). Catalysed by dihydrofolate reductase: Pst134EA_029217.
- Dihydrofolate <=> Folate. Dihydrofolate + NADP+ <=> Folate + NADPH + H+ (R02236, EC 1.5.1.3). Catalysed by dihydrofolate reductase: Pst134EA_029217.
- Thiosulfate <=> Sulfite. Thiosulfate + Cyanide ion <=> Sulfite + Thiocyanate (R01931, EC 2.8.1.1). Catalysed by thiosulfate/3-mercaptopyruvate sulfurtransferase: Pst134EA_024256.
- ADP <=> AMP. ADP + H2O <=> AMP + Orthophosphate (R00122, EC 3.6.1.5). Catalysed by Golgi apyrase: Pst134EA_027957.
- AMP <=> Adenosine. ATP + Adenosine <=> ADP + AMP (R00185, EC 2.7.1.20). Catalysed by adenosine kinase: Pst134EA_007444.
- Adenosine <=> Adenine. Adenosine + Orthophosphate <=> Adenine + alpha-D-Ribose 1-phosphate (R01561, EC 2.4.2.1). Catalysed by purine-nucleoside phosphorylase: Pst134EA_005228.
- AMP <=> Adenine. AMP + Diphosphate <=> Adenine + 5-Phospho-alpha-D-ribose 1-diphosphate (R00190, EC 2.4.2.7). Catalysed by adenine phosphoribosyltransferase: Pst134EA_028898.
- ATP <=> 3',5'-Cyclic AMP. ATP <=> 3',5'-Cyclic AMP + Diphosphate (R00089, EC 4.6.1.1). Catalysed by adenylate cyclase: Pst134EA_022731.
- dATP <=> dADP. dATP + Pyruvate <=> dADP + Phosphoenolpyruvate (R01138, EC 2.7.1.40). Catalysed by pyruvate kinase: Pst134EA_011233.
- dADP <=> dAMP. ATP + dAMP <=> ADP + dADP (R01547, EC 2.7.4.3). Catalysed by adenylate kinase: Pst134EA_013411; adenylate kinase: Pst134EA_013009.
- dAMP <=> Deoxyadenosine. dAMP + H2O <=> Deoxyadenosine + Orthophosphate (R02088, EC 3.1.3.89). Catalysed by 5'-deoxynucleotidase: Pst134EA_003347, Pst134EA_031355.
- Deoxyadenosine <=> Adenine. Deoxyadenosine + Orthophosphate <=> Adenine + 2-Deoxy-D-ribose 1-phosphate (R02557, EC 2.4.2.1). Catalysed by purine-nucleoside phosphorylase: Pst134EA_005228.
- 1-(5'-Phosphoribosyl)-5-amino-4-imidazolecarboxamide <=> 5-Amino-4-imidazolecarboxyamide. 1-(5'-Phosphoribosyl)-5-amino-4-imidazolecarboxamide + Diphosphate <=> 5-Amino-4-imidazolecarboxyamide + 5-Phospho-alpha-D-ribose 1-diphosphate (R04378, EC 2.4.2.7). Catalysed by adenine phosphoribosyltransferase: Pst134EA_028898.
- Hypoxanthine <=> Deoxyinosine. Deoxyinosine + Orthophosphate <=> Hypoxanthine + 2-Deoxy-D-ribose 1-phosphate (R02748, EC 2.4.2.1). Catalysed by purine-nucleoside phosphorylase: Pst134EA_005228.
- Dimethylallyl diphosphate <=> tRNA containing 6-isopentenyladenosine. Dimethylallyl diphosphate + tRNA adenine <=> Diphosphate + tRNA containing 6-isopentenyladenosine (R01122, EC 2.5.1.75). Catalysed by tRNA dimethylallyltransferase: Pst134EA_000201.
- 3-Methyl-2-oxobutanoic acid <=> [Dihydrolipoyllysine-residue (2-methylpropanoyl)transferase] S-(2-methylpropanoyl)dihydrolipoyllysine. 3-Methyl-2-oxobutanoic acid + Enzyme N6-(lipoyl)lysine <=> [Dihydrolipoyllysine-residue (2-methylpropanoyl)transferase] S-(2-methylpropanoyl)dihydrolipoyllysine + CO2 (R01701, EC 1.2.4.4). Catalysed by 2-oxoisovalerate dehydrogenase E1 component subunit alpha: Pst134EA_013858; 2-oxoisovalerate dehydrogenase E1 component subunit beta: Pst134EA_013117.
- 2-Oxobutanoate <=> 2-(alpha-Hydroxypropyl)thiamine diphosphate. 2-Oxobutanoate + Thiamin diphosphate <=> 2-(alpha-Hydroxypropyl)thiamine diphosphate + CO2 (R10996, EC 1.2.4.4). Catalysed by 2-oxoisovalerate dehydrogenase E1 component subunit alpha: Pst134EA_013858; 2-oxoisovalerate dehydrogenase E1 component subunit beta: Pst134EA_013117.
- 2-(alpha-Hydroxypropyl)thiamine diphosphate <=> Enzyme N6-(S-propyldihydrolipoyl)lysine. 2-(alpha-Hydroxypropyl)thiamine diphosphate + Enzyme N6-(lipoyl)lysine <=> Enzyme N6-(S-propyldihydrolipoyl)lysine + Thiamin diphosphate (R10997, EC 1.2.4.4). Catalysed by 2-oxoisovalerate dehydrogenase E1 component subunit alpha: Pst134EA_013858; 2-oxoisovalerate dehydrogenase E1 component subunit beta: Pst134EA_013117.
- (S)-3-Methyl-2-oxopentanoic acid <=> [Dihydrolipoyllysine-residue (2-methylpropanoyl)transferase] S-(2-methylbutanoyl)dihydrolipoyllysine. (S)-3-Methyl-2-oxopentanoic acid + Enzyme N6-(lipoyl)lysine <=> [Dihydrolipoyllysine-residue (2-methylpropanoyl)transferase] S-(2-methylbutanoyl)dihydrolipoyllysine + CO2 (R04225, EC 1.2.4.4). Catalysed by 2-oxoisovalerate dehydrogenase E1 component subunit alpha: Pst134EA_013858; 2-oxoisovalerate dehydrogenase E1 component subunit beta: Pst134EA_013117.
- (S)-2-Methylbutanoyl-CoA <=> [Dihydrolipoyllysine-residue (2-methylpropanoyl)transferase] S-(2-methylbutanoyl)dihydrolipoyllysine. (S)-2-Methylbutanoyl-CoA + Enzyme N6-(dihydrolipoyl)lysine <=> CoA + [Dihydrolipoyllysine-residue (2-methylpropanoyl)transferase] S-(2-methylbutanoyl)dihydrolipoyllysine (R03174, EC 2.3.1.168). Catalysed by 2-oxoisovalerate dehydrogenase E2 component (dihydrolipoyl transacylase): Pst134EA_013936.
- D-Fructose <=> D-Fructose 6-phosphate. ATP + D-Fructose <=> ADP + D-Fructose 6-phosphate (R00760, EC 2.7.1.1). Catalysed by hexokinase: Pst134EA_021483, Pst134EA_026996.
- D-Fructose 1-phosphate <=> Glycerone phosphate. D-Fructose 1-phosphate <=> Glycerone phosphate + D-Glyceraldehyde (R02568, EC 4.1.2.13). Catalysed by fructose-bisphosphate aldolase, class II: Pst134EA_013487.
- alpha-D-Glucose <=> beta-D-Glucose (R01602, EC 5.1.3.3). Catalysed by aldose 1-epimerase: Pst134EA_030386.
- beta-D-Glucose <=> beta-D-Glucose 6-phosphate. ATP + beta-D-Glucose <=> ADP + beta-D-Glucose 6-phosphate (R01600, EC 2.7.1.1). Catalysed by hexokinase: Pst134EA_021483, Pst134EA_026996.
- alpha-D-Glucose <=> Dextrin. Dextrin + H2O <=> D-Glucose + Dextrin (R01791, EC 3.2.1.3). Catalysed by glucoamylase: Pst134EA_002823, Pst134EA_002829, Pst134EA_005523, Pst134EA_019151.
- Cytidine <=> Uridine. Cytidine + H2O <=> Uridine + Ammonia (R01878, EC 3.5.4.5). Catalysed by cytidine deaminase: Pst134EA_005436.
- CTP <=> CDP. CTP + H2O <=> CDP + Orthophosphate (R00569, EC 3.6.1.5). Catalysed by Golgi apyrase: Pst134EA_027957.
- CDP <=> CMP. ATP + CMP <=> ADP + CDP (R00512, EC 2.7.4.14). Catalysed by UMP-CMP kinase: Pst134EA_019013, Pst134EA_019487.
- CDP <=> CMP. CDP + H2O <=> CMP + Orthophosphate (R00514, EC 3.6.1.5). Catalysed by Golgi apyrase: Pst134EA_027957.
- UTP <=> UDP. UTP + H2O <=> UDP + Orthophosphate (R00159, EC 3.6.1.5). Catalysed by Golgi apyrase: Pst134EA_027957.
- dUDP <=> dUMP. ATP + dUMP <=> ADP + dUDP (R02098, EC 2.7.4.9). Catalysed by dTMP kinase: Pst134EA_009450.
- dUMP <=> dCMP. dCMP + H2O <=> dUMP + Ammonia (R01663, EC 3.5.4.12). Catalysed by dCMP deaminase: Pst134EA_000483.
- D-Proline <=> 1-Pyrroline-2-carboxylate. D-Proline + Oxygen <=> 1-Pyrroline-2-carboxylate + Hydrogen peroxide (R02894, EC 1.4.3.3). Catalysed by D-amino-acid oxidase: Pst134EA_019548.
- Cadaverine <=> 5-Aminopentanal. Cadaverine + H2O + Oxygen <=> 5-Aminopentanal + Ammonia + Hydrogen peroxide (R06740, EC 1.4.3.21). Catalysed by primary-amine oxidase: Pst134EA_029212.
- (S)-2,3,4,5-Tetrahydropyridine-2-carboxylate <=> L-Pipecolate. L-Pipecolate + Oxygen <=> (S)-2,3,4,5-Tetrahydropyridine-2-carboxylate + Hydrogen peroxide (R02204, EC 1.5.3.7). Catalysed by sarcosine oxidase / L-pipecolate oxidase: Pst134EA_022538.
- L-Serine <=> L-Cysteine. L-Serine + Hydrogen sulfide <=> L-Cysteine + H2O (R00891, EC 4.2.1.22). Catalysed by cystathionine beta-synthase: Pst134EA_000600.
- L-Serine <=> 5,10-Methylenetetrahydromethanopterin. L-Serine + 5,6,7,8-Tetrahydromethanopterin <=> 5,10-Methylenetetrahydromethanopterin + Glycine + H2O (R09099, EC 2.1.2.1). Catalysed by glycine hydroxymethyltransferase: Pst134EA_024567.
- UDP-N-acetyl-alpha-D-glucosamine <=> Chitin. UDP-N-acetyl-alpha-D-glucosamine + Chitin <=> UDP + Chitin (R02335, EC 2.4.1.16). Catalysed by chitin synthase: Pst134EA_000077, Pst134EA_009475, Pst134EA_009918, Pst134EA_013653, Pst134EA_015074, Pst134EA_015547, Pst134EA_018911, Pst134EA_018915, Pst134EA_026738, Pst134EA_031785.
- Chitin <=> N-Acetyl-D-glucosamine. Chitin + H2O <=> N-Acetyl-D-glucosamine + Chitin (R01206, EC 3.2.1.14). Catalysed by chitinase: Pst134EA_000177, Pst134EA_002638, Pst134EA_002825, Pst134EA_002826, Pst134EA_002831, Pst134EA_002832, Pst134EA_005206, Pst134EA_005268, Pst134EA_005396, Pst134EA_015403, Pst134EA_015953, Pst134EA_021048, Pst134EA_028187, Pst134EA_028200, Pst134EA_031320.
- Chitin <=> Chitosan. Chitin + n H2O <=> Chitosan + n Acetate (R02333, EC 3.5.1.41). Catalysed by chitin deacetylase: Pst134EA_006830, Pst134EA_011706, Pst134EA_013819, Pst134EA_017878, Pst134EA_026825, Pst134EA_031670, Pst134EA_031725, Pst134EA_031998.
- Chitin <=> Chitobiose. Chitin + H2O <=> Chitobiose + Chitin (R02334, EC 3.2.1.14). Catalysed by chitinase: Pst134EA_000177, Pst134EA_002638, Pst134EA_002825, Pst134EA_002826, Pst134EA_002831, Pst134EA_002832, Pst134EA_005206, Pst134EA_005268, Pst134EA_005396, Pst134EA_015403, Pst134EA_015953, Pst134EA_021048, Pst134EA_028187, Pst134EA_028200, Pst134EA_031320.
- Chitobiose <=> N-Acetyl-D-glucosamine. Chitobiose + H2O <=> 2 N-Acetyl-D-glucosamine (R00022, EC 3.2.1.52). Catalysed by hexosaminidase: Pst134EA_011485.
- Uroporphyrinogen I <=> Coproporphyrinogen I. Uroporphyrinogen I <=> Coproporphyrinogen I + 4 CO2 (R04972, EC 4.1.1.37). Catalysed by uroporphyrinogen decarboxylase: Pst134EA_027967.
- Heme <=> Cytochrome c. Cytochrome c <=> Apocytochrome c + Heme (R02480, EC 4.4.1.17). Catalysed by cytochrome c heme-lyase: Pst134EA_001062, Pst134EA_017258, Pst134EA_022968, Pst134EA_022975.
- Heme <=> Heme O. Heme + H2O + trans,trans-Farnesyl diphosphate <=> Heme O + Diphosphate (R07411, EC 2.5.1.141). Catalysed by heme o synthase: Pst134EA_002952.
- Heme O <=> Heme A. Heme O + H2O + 2 Acceptor <=> Heme A + 2 Reduced acceptor (R07412, EC 1.17.99.9). Catalysed by heme a synthase: Pst134EA_011202.
- Hydroxyproline <=> L-1-Pyrroline-3-hydroxy-5-carboxylate. Hydroxyproline + NAD+ <=> L-1-Pyrroline-3-hydroxy-5-carboxylate + NADH + H+ (R03291, EC 1.5.1.2). Catalysed by pyrroline-5-carboxylate reductase: Pst134EA_019488.
- Hydroxyproline <=> L-1-Pyrroline-3-hydroxy-5-carboxylate. Hydroxyproline + NADP+ <=> L-1-Pyrroline-3-hydroxy-5-carboxylate + NADPH + H+ (R03293, EC 1.5.1.2). Catalysed by pyrroline-5-carboxylate reductase: Pst134EA_019488.
- alpha-D-Ribose 1-phosphate <=> D-Ribose 5-phosphate (R01057, EC 5.4.2.2). Catalysed by phosphoglucomutase: Pst134EA_009213.
- UMP <=> Uracil. UMP + Diphosphate <=> Uracil + 5-Phospho-alpha-D-ribose 1-diphosphate (R00966, EC 2.4.2.9). Catalysed by uracil phosphoribosyltransferase: Pst134EA_002883, Pst134EA_027685, Pst134EA_031706, Pst134EA_031867.
- Riboflavin <=> FMN. FMN + H2O <=> Riboflavin + Orthophosphate (R00548, EC 3.1.3.2). Catalysed by low molecular weight phosphotyrosine protein phosphatase: Pst134EA_009626.
- Thiamin diphosphate <=> Thiamin triphosphate. Thiamin diphosphate + ADP <=> Thiamin triphosphate + AMP (R11319, EC 2.7.4.3). Catalysed by adenylate kinase: Pst134EA_013411.
- 1-Phosphatidyl-D-myo-inositol <=> Inositol 1-phosphate. 1-Phosphatidyl-D-myo-inositol + H2O <=> Inositol 1-phosphate + 1,2-Diacyl-sn-glycerol (R03332, EC 3.1.4.11, 4.6.1.13). Catalysed by 1-phosphatidylinositol phosphodiesterase: Pst134EA_026754, Pst134EA_026812, Pst134EA_028931; phosphatidylinositol phospholipase C, delta: Pst134EA_026789.
- Inositol 1-phosphate <=> myo-Inositol. Inositol 1-phosphate + H2O <=> myo-Inositol + Orthophosphate (R01185, EC 3.1.3.25). Catalysed by myo-inositol-1(or 4)-monophosphatase: Pst134EA_013010.
- myo-Inositol + CDP-diacylglycerol <=> 1-Phosphatidyl-D-myo-inositol. CDP-diacylglycerol + myo-Inositol <=> CMP + 1-Phosphatidyl-D-myo-inositol (R01802, EC 2.7.8.11). Catalysed by CDP-diacylglycerol--inositol 3-phosphatidyltransferase: Pst134EA_013099.
- 1-Phosphatidyl-D-myo-inositol <=> 1-Phosphatidyl-1D-myo-inositol 3-phosphate. ATP + 1-Phosphatidyl-D-myo-inositol <=> ADP + 1-Phosphatidyl-1D-myo-inositol 3-phosphate (R03362, EC 2.7.1.137). Catalysed by phosphatidylinositol 3-kinase: Pst134EA_005134.
- 1-Phosphatidyl-D-myo-inositol <=> 1-Phosphatidyl-1D-myo-inositol 4-phosphate. 1-Phosphatidyl-1D-myo-inositol 4-phosphate + H2O <=> 1-Phosphatidyl-D-myo-inositol + Orthophosphate (R11680, EC 3.1.3.-). Catalysed by phosphatidylinositol 4-phosphatase: Pst134EA_009448.
- 1-Phosphatidyl-1D-myo-inositol 4-phosphate <=> 1-Phosphatidyl-D-myo-inositol 4,5-bisphosphate. 1-Phosphatidyl-D-myo-inositol 4,5-bisphosphate + H2O <=> 1-Phosphatidyl-1D-myo-inositol 4-phosphate + Orthophosphate (R04404, EC 3.1.3.36). Catalysed by inositol polyphosphate 5-phosphatase INPP5B/F: Pst134EA_022824; synaptojanin: Pst134EA_030342.
- (GlcN)1 (Ino(acyl)-P)1 (Man)3 (EtN)1 (P)1 <=> (GlcN)1 (Ino(acyl)-P)1 (Man)4 (EtN)1 (P)1. Dolichyl phosphate D-mannose + G00149 <=> Dolichyl phosphate + G00140 (R07129, EC 2.4.1.-). Catalysed by GPI mannosyltransferase 4: Pst134EA_021201.
- (GlcN)1 (Ino(acyl)-P)1 (Man)4 (EtN)1 (P)1 <=> (GlcN)1 (Ino(acyl)-P)1 (Man)4 (EtN)2 (P)2. Phosphatidylethanolamine + G00140 <=> 1,2-Diacyl-sn-glycerol + G00141 (R05923, EC 2.7.-.-). Catalysed by GPI ethanolamine phosphate transferase 2/3 subunit F: Pst134EA_015083; GPI ethanolamine phosphate transferase 3 subunit O: Pst134EA_000836.
- (GlcN)1 (Ino(acyl)-P)1 (Man)4 (EtN)2 (P)2 <=> (GlcN)1 (Ino(acyl)-P)1 (Man)4 (EtN)3 (P)3. Phosphatidylethanolamine + G00141 <=> 1,2-Diacyl-sn-glycerol + G00151 (R05924, EC 2.7.-.-). Catalysed by GPI ethanolamine phosphate transferase 2/3 subunit F: Pst134EA_015083; ethanolamine phosphate transferase 2 subunit G: Pst134EA_007095.
- Menaquinone <=> Menaquinol. Menaquinone + H+ + NADH <=> Menaquinol + NAD+ (R02964, EC 1.6.5.2). Catalysed by NAD(P)H dehydrogenase (quinone): Pst134EA_026719.
- 4-Hydroxybenzoate <=> Benzoate. Benzoate + [Reduced NADPH---hemoprotein reductase] + Oxygen <=> 4-Hydroxybenzoate + [Oxidized NADPH---hemoprotein reductase] + H2O (R01295, EC 1.14.14.92). Catalysed by benzoate 4-monooxygenase: Pst134EA_019278.
- 2-Polyprenyl-6-methoxyphenol <=> 2-Polyprenyl-6-methoxy-1,4-benzoquinone. 2-Polyprenyl-6-methoxyphenol + Oxygen <=> 2-Polyprenyl-6-methoxy-1,4-benzoquinone + H2O (R08773, EC 1.14.13.-). Catalysed by 4-hydroxy-3-polyprenylbenzoate 5-hydroxylase / 2-methoxy-6-polyprenylphenol 4-hydroxylase: Pst134EA_003133.
- 2-Polyprenyl-6-methoxy-1,4-benzoquinone <=> 2-Polyprenyl-3-methyl-6-methoxy-1,4-benzoquinone. 2-Polyprenyl-6-methoxy-1,4-benzoquinone + S-Adenosyl-L-methionine <=> 2-Polyprenyl-3-methyl-6-methoxy-1,4-benzoquinone + S-Adenosyl-L-homocysteine (R08774). Catalysed by 2-methoxy-6-polyprenyl-1,4-benzoquinol methylase: Pst134EA_019197.
- L-Homocysteine <=> L-Methionine. S-Methyl-L-methionine + L-Homocysteine <=> 2 L-Methionine (R11063, EC 2.1.1.10). Catalysed by homocysteine S-methyltransferase: Pst134EA_007094.
- Sucrose <=> D-Glucose + D-Fructose. Sucrose + H2O <=> D-Fructose + D-Glucose (R00801, EC 3.2.1.20, 3.2.1.26). Catalysed by alpha-glucosidase: Pst134EA_012016, Pst134EA_019722, Pst134EA_032934; beta-fructofuranosidase: Pst134EA_017278.
- alpha,alpha-Trehalose <=> D-Glucose. alpha,alpha-Trehalose + H2O <=> 2 D-Glucose (R00010, EC 3.2.1.28). Catalysed by alpha,alpha-trehalase: Pst134EA_004766, Pst134EA_021286; alpha,alpha-trehalase: Pst134EA_003071.
- UDP-glucose <=> alpha,alpha'-Trehalose 6-phosphate. UDP-glucose + alpha-D-Glucose 6-phosphate <=> UDP + alpha,alpha'-Trehalose 6-phosphate (R02737, EC 2.4.1.15). Catalysed by trehalose 6-phosphate synthase: Pst134EA_015203; trehalose 6-phosphate synthase/phosphatase: Pst134EA_022997.
- alpha,alpha'-Trehalose 6-phosphate <=> alpha,alpha-Trehalose. alpha,alpha'-Trehalose 6-phosphate + H2O <=> alpha,alpha-Trehalose + Orthophosphate (R02778, EC 3.1.3.12). Catalysed by trehalose 6-phosphate synthase/phosphatase: Pst134EA_022997.
- Cellulose <=> Cellobiose. Cellulose + H2O <=> Cellulose + Cellobiose (R02886, EC 3.2.1.91). Catalysed by cellulose 1,4-beta-cellobiosidase: Pst134EA_000381, Pst134EA_023116, Pst134EA_023117, Pst134EA_029008, Pst134EA_029009, Pst134EA_029010, Pst134EA_029011, Pst134EA_029012, Pst134EA_030234, Pst134EA_032875.
- Cellobiose <=> D-Glucose. Cellobiose + H2O <=> 2 D-Glucose (R00306, EC 3.2.1.21). Catalysed by beta-glucosidase: Pst134EA_001116, Pst134EA_001117.
- Cellulose <=> Cellodextrin. Cellulose + H2O <=> Cellulose + Cellodextrin (R11307, EC 3.2.1.4). Catalysed by endoglucanase: Pst134EA_011944, Pst134EA_026972, Pst134EA_026975, Pst134EA_026977.
- Cellodextrin <=> Cellobiose. Cellodextrin + (n-2) H2O <=> (n-2) D-Glucose + Cellobiose (R02887, EC 3.2.1.21). Catalysed by beta-glucosidase: Pst134EA_001116, Pst134EA_001117.
- Cellodextrin <=> Cellobiose (R11308, EC 3.2.1.4, 3.2.1.91). Catalysed by endoglucanase: Pst134EA_011944, Pst134EA_026972, Pst134EA_026975, Pst134EA_026977; cellulose 1,4-beta-cellobiosidase: Pst134EA_000381, Pst134EA_023116, Pst134EA_023117, Pst134EA_029008, Pst134EA_029009, Pst134EA_029010, Pst134EA_029011, Pst134EA_029012, Pst134EA_030234, Pst134EA_032875.
- UDP-glucose <=> 1,3-beta-D-Glucan. UDP-glucose + 1,3-beta-D-Glucan <=> UDP + 1,3-beta-D-Glucan (R03118, EC 2.4.1.34). Catalysed by 1,3-beta-glucan synthase: Pst134EA_001025.
- 1,3-beta-D-Glucan <=> D-Glucose. 1,3-beta-D-Glucan + H2O <=> D-Glucose + 1,3-beta-D-Glucan (R00308, EC 3.2.1.58). Catalysed by glucan 1,3-beta-glucosidase: Pst134EA_003361, Pst134EA_005281, Pst134EA_005282, Pst134EA_009784, Pst134EA_011522, Pst134EA_025887, Pst134EA_030496, Pst134EA_031306, Pst134EA_032426, Pst134EA_033205, Pst134EA_033508.
- beta-D-Glucoside <=> D-Glucose. beta-D-Glucoside + H2O <=> D-Glucose + ROH (R03527, EC 3.2.1.21). Catalysed by beta-glucosidase: Pst134EA_001116, Pst134EA_001117.
- D-Glucuronolactone <=> D-Glucarate. D-Glucuronolactone + NAD+ + 2 H2O <=> D-Glucarate + NADH + H+ (R02957, EC 1.2.1.3). Catalysed by aldehyde dehydrogenase (NAD+): Pst134EA_004723, Pst134EA_004724, Pst134EA_009153, Pst134EA_020715, Pst134EA_026680, Pst134EA_026681; aldehyde dehydrogenase family 7 member A1: Pst134EA_000687.
